A KEGG organism pathway
Organism: Candidatus Gromoviella agglomerans (Prokaryotes > Bacteria > Alphaproteobacteria > Gromoviella)
The steps and any description are KEGG's general ones. This genome's genes are matched to them by orthology.

## Reactions
- Acetyl-CoA <=> Malonyl-CoA. ATP + Acetyl-CoA + HCO3- <=> ADP + Orthophosphate + Malonyl-CoA (R00742, EC 6.4.1.2). Catalysed by acetyl-CoA carboxylase, biotin carboxylase subunit: Gromo_00357; acetyl-CoA carboxylase biotin carboxyl carrier protein: Gromo_00368.
- L-Aspartate <=> 4-Phospho-L-aspartate. ATP + L-Aspartate <=> ADP + 4-Phospho-L-aspartate (R00480, EC 2.7.2.4). Catalysed by aspartate kinase: Gromo_00544.
- 4-Phospho-L-aspartate <=> L-Aspartate 4-semialdehyde. L-Aspartate 4-semialdehyde + Orthophosphate + NADP+ <=> 4-Phospho-L-aspartate + NADPH + H+ (R02291, EC 1.2.1.11). Catalysed by aspartate-semialdehyde dehydrogenase: Gromo_00506.
- Pyruvate <=> Acetyl-CoA. Pyruvate + CoA + NAD+ <=> Acetyl-CoA + CO2 + NADH + H+ (R00209, EC 1.2.1.104). Catalysed by pyruvate dehydrogenase E1 component subunit alpha: Gromo_00195; pyruvate dehydrogenase E1 component subunit beta: Gromo_00196; dihydrolipoyl dehydrogenase: Gromo_00064; pyruvate dehydrogenase E2 component (dihydrolipoyllysine-residue acetyltransferase): Gromo_00075.
- 2-Oxoglutarate <=> Succinyl-CoA. 2-Oxoglutarate + CoA + NAD+ <=> Succinyl-CoA + CO2 + NADH + H+ (R08549, EC 1.2.1.105). Catalysed by dihydrolipoyl dehydrogenase: Gromo_00064.
- L-Glutamate <=> L-Glutamyl-tRNA(Glu). tRNA(Glu) + L-Glutamate + ATP <=> L-Glutamyl-tRNA(Glu) + Diphosphate + AMP (R05578, EC 6.1.1.17). Catalysed by glutamyl-tRNA synthetase: Gromo_00165, Gromo_00411.
- L-Aspartate 4-semialdehyde <=> (2S,4S)-4-Hydroxy-2,3,4,5-tetrahydrodipicolinate. L-Aspartate 4-semialdehyde + Pyruvate <=> (2S,4S)-4-Hydroxy-2,3,4,5-tetrahydrodipicolinate + H2O (R10147, EC 4.3.3.7). Catalysed by 4-hydroxy-tetrahydrodipicolinate synthase: Gromo_00058.
- 2,3,4,5-Tetrahydrodipicolinate <=> (2S,4S)-4-Hydroxy-2,3,4,5-tetrahydrodipicolinate. 2,3,4,5-Tetrahydrodipicolinate + NAD+ + H2O <=> (2S,4S)-4-Hydroxy-2,3,4,5-tetrahydrodipicolinate + NADH + H+ (R04198, EC 1.17.1.8). Catalysed by 4-hydroxy-tetrahydrodipicolinate reductase: Gromo_00450.
- 2,3,4,5-Tetrahydrodipicolinate <=> (2S,4S)-4-Hydroxy-2,3,4,5-tetrahydrodipicolinate. 2,3,4,5-Tetrahydrodipicolinate + NADP+ + H2O <=> (2S,4S)-4-Hydroxy-2,3,4,5-tetrahydrodipicolinate + NADPH + H+ (R04199, EC 1.17.1.8). Catalysed by 4-hydroxy-tetrahydrodipicolinate reductase: Gromo_00450.

This pathway is Microbial metabolism in diverse environments - Candidatus Gromoviella agglomerans.
KEGG pathway gagg01120
Class: Pathway map

## Related pathways
- Glycolysis / Gluconeogenesis; Citrate cycle (TCA cycle); Purine metabolism; Glycine, serine and threonine metabolism; Lysine biosynthesis; Pyruvate metabolism
